KBase model GCF_000980835.1: Fatty acid elongation
Organism: Corynebacterium kutscheri
5 reactions and 1 gene.
The model file names no subsystems; reactions are grouped by the subsystem or pathway that their identifiers have in BiGG, VMH, KEGG or MetaCyc, so a group may be only a fragment of its pathway.

reaction | equation | compartment | EC | gene rule | PMID
rxn03245_c0: (S)-Hydroxydecanoyl-CoA hydro-lyase | (S)-Hydroxydecanoyl-CoA <-> H2O + (2E)-Decenoyl-CoA | cytosol | 4.2.1.17, 4.2.1.74 | UL82_RS08415 | -
rxn02911_c0: (S)-3-Hydroxydodecanoyl-CoA hydro-lyase | (S)-3-Hydroxydodecanoyl-CoA <-> H2O + (2E)-Dodecenoyl-CoA | cytosol | 4.2.1.17, 4.2.1.74 | UL82_RS08415 | -
rxn03240_c0: (S)-3-Hydroxyhexadecanoyl-CoA hydro-lyase | (S)-3-Hydroxyhexadecanoyl-CoA <-> H2O + (2E)-Hexadecenoyl-CoA | cytosol | 4.2.1.17, 4.2.1.74 | UL82_RS08415 | -
rxn03247_c0: (S)-Hydroxyoctanoyl-CoA hydro-lyase | (S)-Hydroxyoctanoyl-CoA <-> H2O + (2E)-Octenoyl-CoA | cytosol | 4.2.1.17, 4.2.1.74 | UL82_RS08415 | -
rxn03241_c0: (S)-3-Hydroxytetradecanoyl-CoA hydro-lyase | (S)-3-Hydroxytetradecanoyl-CoA <-> H2O + (2E)-Tetradecenoyl-CoA | cytosol | 4.2.1.17, 4.2.1.74 | UL82_RS08415 | -